# Biosynthesis of cofactors - Mesomycoplasma hyopneumoniae 7448
KEGG pathway mhp01240
Organism: Mesomycoplasma hyopneumoniae 7448 (Prokaryotes > Bacteria > Mycoplasmatota > Mesomycoplasma)
Projected from a reference pathway through KEGG orthologs, so not all of it need apply to this organism.
Only part of this genome's gene assignments is listed here.
Class: Pathway map

Pyrimidine ribonucleotide biosynthesis, UMP => UDP/UTP,CDP/CTP (module M00052, partly present)
1) UMP <=> UDP. ATP + UMP <=> ADP + UDP (R00158, EC 2.7.4.22). Catalysed by uridylate kinase: pyrH (MHP7448_0535).
2) UDP <=> UTP. Reaction R00156.
3) UTP => CTP. ATP + UTP + Ammonia <=> ADP + Orthophosphate + CTP (R00571, EC 6.3.4.2). Catalysed by CTP synthase: pyrG (MHP7448_0280). Alternatively: ATP + UTP + L-Glutamine + H2O <=> ADP + Orthophosphate + CTP + L-Glutamate (R00573, EC 6.3.4.2). Catalysed by CTP synthase: pyrG.
4) CTP <=> CDP. Reaction R00570.

Further reactions
- L-Glutamate => L-Glutamyl-tRNA(Glu). tRNA(Glu) + L-Glutamate + ATP <=> L-Glutamyl-tRNA(Glu) + Diphosphate + AMP (R05578, EC 6.1.1.17). Catalysed by glutamyl-tRNA synthetase: gltX (MHP7448_0141).
- Riboflavin => FMN. ATP + Riboflavin <=> ADP + FMN (R00549, EC 2.7.1.26). Catalysed by riboflavin kinase / FMN adenylyltransferase: MHP7448_0278.
- FMN => FAD. ATP + FMN <=> Diphosphate + FAD (R00161, EC 2.7.7.2). Catalysed by riboflavin kinase / FMN adenylyltransferase: MHP7448_0278.
- Deamino-NAD+ => NAD+. ATP + Deamino-NAD+ + Ammonia <=> AMP + Diphosphate + NAD+ (R00189, EC 6.3.1.5). Catalysed by NAD+ synthase: nadE (MHP7448_0473).
- AMP => ADP. ATP + AMP <=> 2 ADP (R00127, EC 2.7.4.3). Catalysed by adenylate kinase: adk (MHP7448_0174).
- Tetrahydrofolate => 5,10-Methylenetetrahydrofolate. 5,10-Methylenetetrahydrofolate + Glycine + H2O <=> Tetrahydrofolate + L-Serine (R00945, EC 2.1.2.1). Catalysed by glycine hydroxymethyltransferase: glyA (MHP7448_0224).
- GTP => 7,8-Dihydroneopterin 3'-triphosphate. GTP + H2O <=> 7,8-Dihydroneopterin 3'-triphosphate + Formate (R00424, EC 3.5.4.16). Catalysed by GTP cyclohydrolase I: MHP7448_0061.
- Enzyme N6-(dihydrolipoyl)lysine <=> Enzyme N6-(lipoyl)lysine. Enzyme N6-(dihydrolipoyl)lysine + NAD+ <=> Enzyme N6-(lipoyl)lysine + NADH + H+ (R07618, EC 1.8.1.4). Catalysed by dihydrolipoyl dehydrogenase: pdhD (MHP7448_0507), pdhD-1 (MHP7448_0571).
- L-Methionine => S-Adenosyl-L-methionine. Orthophosphate + Diphosphate + S-Adenosyl-L-methionine <=> ATP + L-Methionine + H2O (R00177, EC 2.5.1.6). Catalysed by S-adenosylmethionine synthetase: metK (MHP7448_0451).
- Octanoic acid => [Lipoyl-carrier protein E2]-N6-octanoyl-L-lysine. ATP + Octanoic acid + Lipoyl-carrier protein E2 <=> [Lipoyl-carrier protein E2]-N6-octanoyl-L-lysine + AMP + Diphosphate (R12429, EC 6.3.1.20). Catalysed by lipoate---protein ligase: lplA (MHP7448_0254), lplA-1 (MHP7448_0310).
